purine nucleobases degradation I (anaerobic) in Oribacterium sp. P6A1
Subsystem of Oribacterium_sp._P6A1_[OrispP6A1_FD]-draft (thh32/MiMiC2), a genome-scale metabolic model of Oribacterium sp. P6A1. It holds 3 reactions and 2 genes.

reaction | equation | compartment | EC | gene rule | PMID
ATP:acetate phosphotransferase | ATP + Acetate <=> ADP + Acetylphosphate | cytosol | 2.7.2.15, 2.7.2.1 | scaffold00007_119964_118771 | -
5,10-Methenyltetrahydrofolate 5-hydrolase(decyclizing) | H2O + 5-10-Methenyltetrahydrofolate <=> H+ + 10-Formyltetrahydrofolate | cytosol | 3.5.4.9 | scaffold00001_147926_147171 | -
10-Formyltetrahydrofolate amidohydrolase | H2O + 10-Formyltetrahydrofolate => H+ + Formate + Tetrahydrofolate | cytosol | 3.5.1.10 | - | -